Pyrimidine metabolism in an organism or community that the file does not name
Subsystem of CL_bin_1_pep (JianfengLiu1/Biohydrogen_GEMs_iMeta), a genome-scale metabolic model of an organism or community that the file does not name. It holds 16 reactions and 4 genes.
The model file names no subsystems; reactions are grouped by the subsystem or pathway that their identifiers have in BiGG, VMH, KEGG or MetaCyc, so a group may be only a fragment of its pathway.

1. DATP:cytidine 5'-phosphotransferase (DATCY), EC 2.7.1.48
   Cytidine + DATP => CMP + DADP + H+  (cytosol)
   Genes: CL_bin_1_GM000687
   KEGG R01548; MetaNetX MNXR97172

2. DATP:uridine 5'-phosphotransferase (DATUP), EC 2.7.1.48
   DATP + Uridine => DADP + H+ + UMP  (cytosol)
   Genes: CL_bin_1_GM000687
   KEGG R01549; MetaNetX MNXR97177

3. DCMP deaminase (DCMPDA), EC 3.5.4.12
   DCMP + H2O + H+ => DUMP + Ammonium  (cytosol)
   Genes: CL_bin_1_GM001401
   Rhea 22924, 22925; KEGG R01663; MetaNetX MNXR97185

4. DCTP:cytidine 5'-phosphotransferase (DCTCP), EC 2.7.1.48
   Cytidine + DCTP => CMP + DCDP + H+  (cytosol)
   Genes: CL_bin_1_GM000687
   KEGG R02371; MetaNetX MNXR97200

5. DCTP:uridine 5'-phosphotransferase (DCTUP), EC 2.7.1.48
   DCTP + Uridine => DCDP + H+ + UMP  (cytosol)
   Genes: CL_bin_1_GM000687
   KEGG R02327; MetaNetX MNXR97206

6. DGTP:cytidine 5'-phosphotransferase (DGTCY), EC 2.7.1.48
   Cytidine + DGTP => CMP + DGDP + H+  (cytosol)
   Genes: CL_bin_1_GM000687
   KEGG R02091; MetaNetX MNXR97326

7. DGTP:uridine 5'-phosphotransferase (DGTUP), EC 2.7.1.48
   DGTP + Uridine => DGDP + H+ + UMP  (cytosol)
   Genes: CL_bin_1_GM000687
   KEGG R01880; MetaNetX MNXR97351

8. DTTP:cytidine 5'-phosphotransferase (DTTGY), EC 2.7.1.48
   Cytidine + DTTP => CMP + DTDP + H+  (cytosol)
   Genes: CL_bin_1_GM000687
   KEGG R02096; MetaNetX MNXR97808

9. DTTP:uridine 5'-phosphotransferase (DTTUP), EC 2.7.1.48
   DTTP + Uridine => DTDP + H+ + UMP  (cytosol)
   Genes: CL_bin_1_GM000687
   KEGG R02097; MetaNetX MNXR97811

10. DUTP:cytidine 5'-phosphotransferase (DUTCP), EC 2.7.1.48
   Cytidine + DUTP <=> CMP + DUDP + H+  (cytosol)
   Genes: CL_bin_1_GM000687
   KEGG R02372; MetaNetX MNXR97821

11. DUTP:uridine 5'-phosphotransferase (DUTUP), EC 2.7.1.48
   DUTP + Uridine => DUDP + H+ + UMP  (cytosol)
   Genes: CL_bin_1_GM000687
   KEGG R02332; MetaNetX MNXR97823

12. UTP:cytidine 5'-phosphotransferase (UTCY), EC 2.7.1.48
   Cytidine + UTP => CMP + H+ + UDP  (cytosol)
   Genes: CL_bin_1_GM000687
   KEGG R00516; MetaNetX MNXR105173

13. UTP:uridine 5'-phosphotransferase (UTUP), EC 2.7.1.48
   Uridine + UTP => H+ + UDP + UMP  (cytosol)
   Genes: CL_bin_1_GM000687
   KEGG R00967; MetaNetX MNXR105177

14. ITP:cytidine 5'-phosphotransferase (ITCY), EC 2.7.1.48
   Cytidine + ITP => CMP + H+ + IDP  (cytosol)
   Genes: CL_bin_1_GM000493 or CL_bin_1_GM000687
   KEGG R00962; MetaNetX MNXR100885

15. Pyruvate kinase(5) (PYK5), EC 2.7.1.40
   H+ + IDP + Phosphoenolpyruvate => ITP + Pyruvate  (cytosol)
   Genes: CL_bin_1_GM001829
   KEGG R00724; MetaNetX MNXR103374

16. Uridine kinase (ITP:Uridine) (URIK3), EC 2.7.1.48
   ITP + Uridine => H+ + IDP + UMP  (cytosol)
   Genes: CL_bin_1_GM000493 or CL_bin_1_GM000687
   KEGG R00970; MetaNetX MNXR105164